Cell Envelope Biosynthesis in Corynebacterium falsenii 355 CFAL
Subsystem of EMBL GEMs Corynebacterium falsenii 355 CFAL, a genome-scale metabolic model of Corynebacterium falsenii 355 CFAL. It holds 59 reactions and 32 genes.
The model file names no subsystems; reactions are grouped by the subsystem or pathway that their identifiers have in BiGG, VMH, KEGG or MetaCyc, so a group may be only a fragment of its pathway.

reaction | equation | compartment | EC | gene rule | PMID
3-hydroxyacyl-[acyl-carrier-protein] dehydratase (n-C10:0) | (R)-3-Hydroxydecanoyl-[acyl-carrier protein] -> H2O + Trans-Dec-2-enoyl-[acyl-carrier protein] | cytosol | 4.2.1.59 | - | -
Enoyl-[acyl-carrier-protein] reductase (NADH) (n-C10:0) | H+ + NADH + Trans-Dec-2-enoyl-[acyl-carrier protein] -> Decanoyl-ACP (n-C10:0ACP) + NAD+ | cytosol | 2.3.1.- | - | -
Fatty-acyl-ACP hydrolase | Decanoyl-ACP (n-C10:0ACP) + H2O -> Acyl carrier protein + Decanoate (n-C10:0) + H+ | cytosol | 3.1.2.21 | - | -
Acyl-[acyl-carrier-protein] synthetase  (n-C16:0) | Acyl carrier protein + ATP + Hexadecanoate (n-C16:0) -> AMP + Palmitoyl-ACP (n-C16:0ACP) + Diphosphate | cytosol | 6.2.1.20 | - | -
Acyl-[acyl-carrier-protein] synthetase  (n-C18:0) | Acyl carrier protein + ATP + Octadecanoate (n-C18:0) -> AMP + Octadecanoyl-ACP (n-C18:0ACP) + Diphosphate | cytosol | 6.2.1.20 | - | -
D-alanine-D-alanine ligase (reversible) | 2 D-Alanine + ATP <-> ADP + D-Alanyl-D-alanine + H+ + Phosphate | cytosol | 6.3.2.4 | WP_048738901.1 | -
UDP-N-acetylmuramoyl-L-alanyl-D-glutamyl-meso-2,6-diaminopimeloyl-D-alanyl-D-alanine synthetase | D-Alanyl-D-alanine + ATP + UDP-N-acetylmuramoyl-L-alanyl-D-gamma-glutamyl-meso-2,6-diaminopimelate -> ADP + H+ + Phosphate + UDP-N-acetylmuramoyl-L-alanyl-D-glutamyl-meso-2,6-diaminopimeloyl-D-alanyl-D-alanine | cytosol | 6.3.2.10 | WP_048736735.1 | -
Phospho-N-acetylmuramoyl-pentapeptide-transferase (meso-2,6-diaminopimelate) | Undecaprenyl phosphate + UDP-N-acetylmuramoyl-L-alanyl-D-glutamyl-meso-2,6-diaminopimeloyl-D-alanyl-D-alanine -> Undecaprenyl-diphospho-N-acetylmuramoyl-L-alanyl-D-glutamyl-meso-2,6-diaminopimeloyl-D-alanyl-D-alanine + UMP | cytosol | 2.7.8.13 | WP_048736736.1 | -
UDP-N-acetylglucosamine-N-acetylmuramyl-(pentapeptide)pyrophosphoryl-undecaprenol N-acetylglucosamine transferase | UDP-N-acetyl-D-glucosamine + Undecaprenyl-diphospho-N-acetylmuramoyl-L-alanyl-D-glutamyl-meso-2,6-diaminopimeloyl-D-alanyl-D-alanine -> H+ + Undecaprenyl-diphospho-N-acetylmuramoyl-(N-acetylglucosamine)-L-ala-D-glu-meso-2,6-diaminopimeloyl-D-ala-D-ala + UDP | cytosol | 2.4.1.227 | WP_048736738.1 | -
Fatty-acid-CoA ligase (decanoate transport via vectoral Co-A coupling) | ATP [cytosol] + CoA [cytosol] + Decanoate (n-C10:0) [periplasm] + H+ [periplasm] -> AMP [cytosol] + Decanoyl-CoA (n-C10:0CoA) [cytosol] + H+ [cytosol] + Diphosphate [cytosol] | several | - | WP_048737094.1 or WP_048738335.1 or WP_048738470.1 or WP_082150188.1 | -
Fatty-acid-CoA ligase (dodecanoate transport via vectoral Co-A coupling) | ATP [cytosol] + CoA [cytosol] + Dodecanoate (n-C12:0) [periplasm] + H+ [periplasm] -> AMP [cytosol] + Dodecanoyl-CoA (n-C12:0CoA) [cytosol] + H+ [cytosol] + Diphosphate [cytosol] | several | - | WP_048737094.1 or WP_048738335.1 or WP_048738470.1 or WP_082150188.1 | -
Fatty-acid-CoA ligase (tetradecanoate transport via vectoral Co-A coupling) | ATP [cytosol] + CoA [cytosol] + H+ [periplasm] + Tetradecanoate (n-C14:0) [periplasm] -> AMP [cytosol] + H+ [cytosol] + Diphosphate [cytosol] + Tetradecanoyl-CoA (n-C14:0CoA) [cytosol] | several | - | WP_048737094.1 or WP_048738335.1 or WP_048738470.1 or WP_082150188.1 | -
Fatty-acid-CoA thioesterase (tetradecanoate) | H2O + Tetradecanoyl-CoA (n-C14:0CoA) -> CoA + H+ + Tetradecanoate (n-C14:0) | cytosol | 3.1.2.2 | WP_048737548.1 | -
Fatty-acid-CoA ligase (tetradecenoate transport via vectoral Co-A coupling) | ATP [cytosol] + CoA [cytosol] + H+ [periplasm] + Tetradecenoate (n-C14:1) [periplasm] -> AMP [cytosol] + H+ [cytosol] + Diphosphate [cytosol] + Tetradecenoyl-CoA (n-C14:1CoA) [cytosol] | several | - | WP_048737094.1 or WP_048738335.1 or WP_048738470.1 or WP_082150188.1 | -
Fatty-acid-CoA thioesterase (tetradecenoate) | H2O + Tetradecenoyl-CoA (n-C14:1CoA) -> CoA + H+ + Tetradecenoate (n-C14:1) | cytosol | - | - | -
Fatty-acid-CoA ligase (hexadecanoate transport via vectoral Co-A coupling) | ATP [cytosol] + CoA [cytosol] + H+ [periplasm] + Hexadecanoate (n-C16:0) [periplasm] -> AMP [cytosol] + H+ [cytosol] + Palmitoyl-CoA (n-C16:0CoA) [cytosol] + Diphosphate [cytosol] | several | - | WP_048737094.1 or WP_048738335.1 or WP_048738470.1 or WP_082150188.1 | -
Fatty-acid-CoA thioesterase (hexadecanoate) | H2O + Palmitoyl-CoA (n-C16:0CoA) -> CoA + H+ + Hexadecanoate (n-C16:0) | cytosol | 3.1.2.22 | WP_048737548.1 | -
Fatty-acid-CoA ligase (hexadecenoate transport via vectoral Co-A coupling) | ATP [cytosol] + CoA [cytosol] + H+ [periplasm] + Hexadecenoate (n-C16:1) [periplasm] -> AMP [cytosol] + H+ [cytosol] + Hexadecenoyl-CoA (n-C16:1CoA) [cytosol] + Diphosphate [cytosol] | several | - | WP_048737094.1 or WP_048738335.1 or WP_048738470.1 or WP_082150188.1 | -
Fatty-acid-CoA thioesterase (hexadecenoate) | H2O + Hexadecenoyl-CoA (n-C16:1CoA) -> CoA + H+ + Hexadecenoate (n-C16:1) | cytosol | - | WP_048737548.1 | -
Fatty-acid-CoA ligase (octadecanoate transport via vectoral Co-A coupling) | ATP [cytosol] + CoA [cytosol] + H+ [periplasm] + Octadecanoate (n-C18:0) [periplasm] -> AMP [cytosol] + H+ [cytosol] + Diphosphate [cytosol] + Stearoyl-CoA (n-C18:0CoA) [cytosol] | several | - | WP_048737094.1 or WP_048738335.1 or WP_048738470.1 or WP_082150188.1 | -
Fatty-acid-CoA ligase (octadecenoate transport via vectoral Co-A coupling) | ATP [cytosol] + CoA [cytosol] + H+ [periplasm] + Octadecenoate (n-C18:1) [periplasm] -> AMP [cytosol] + H+ [cytosol] + Octadecenoyl-CoA (n-C18:1CoA) [cytosol] + Diphosphate [cytosol] | several | - | WP_048737094.1 or WP_048738335.1 or WP_048738470.1 or WP_082150188.1 | -
Fatty-acid-CoA thioesterase (octadecenoate) | H2O + Octadecenoyl-CoA (n-C18:1CoA) -> CoA + H+ + Octadecenoate (n-C18:1) | cytosol | - | - | -
Fatty-acid-CoA ligase (hexanoate transport via vectoral Co-A coupling) | ATP [cytosol] + CoA [cytosol] + H+ [periplasm] + Hexanoate (n-C6:0) [periplasm] -> AMP [cytosol] + H+ [cytosol] + Hexanoyl-CoA (n-C6:0CoA) [cytosol] + Diphosphate [cytosol] | several | - | WP_048737094.1 or WP_048738335.1 or WP_048738470.1 or WP_082150188.1 | -
Fatty-acid-CoA thioesterase (hexanoate) | H2O + Hexanoyl-CoA (n-C6:0CoA) -> CoA + H+ + Hexanoate (n-C6:0) | cytosol | - | - | -
Fatty-acid-CoA ligase (octanoate transport via vectoral Co-A coupling) | ATP [cytosol] + CoA [cytosol] + H+ [periplasm] + Octanoate (n-C8:0) [periplasm] -> AMP [cytosol] + H+ [cytosol] + Octanoyl-CoA (n-C8:0CoA) [cytosol] + Diphosphate [cytosol] | several | - | WP_048737094.1 or WP_048738335.1 or WP_048738470.1 or WP_082150188.1 | -
Glucosamine-1-phosphate N-acetyltransferase | Acetyl-CoA + D-Glucosamine 1-phosphate -> N-Acetyl-D-glucosamine 1-phosphate + CoA + H+ | cytosol | 2.3.1.157 | WP_082150144.1 | -
UDP-N-acetylglucosamine diphosphorylase | N-Acetyl-D-glucosamine 1-phosphate + H+ + UTP -> Diphosphate + UDP-N-acetyl-D-glucosamine | cytosol | 2.7.7.23 | WP_082150144.1 | -
UDP-N-acetylglucosamine 1-carboxyvinyltransferase | Phosphoenolpyruvate + UDP-N-acetyl-D-glucosamine -> Phosphate + UDP-N-acetyl-3-O-(1-carboxyvinyl)-D-glucosamine | cytosol | 2.5.1.7 | WP_048737739.1 | -
UDP-N-acetylenolpyruvoylglucosamine reductase | H+ + NADPH + UDP-N-acetyl-3-O-(1-carboxyvinyl)-D-glucosamine -> NADP+ + UDP-N-acetylmuramate | cytosol | 1.3.1.98 | WP_048738738.1 | -
UDP-N-acetylmuramoyl-L-alanine synthetase | L-Alanine + ATP + UDP-N-acetylmuramate -> ADP + H+ + Phosphate + UDP-N-acetylmuramoyl-L-alanine | cytosol | 6.3.2.8 | WP_048736739.1 | -
UDP-N-acetylmuramoyl-L-alanyl-D-glutamate synthetase | ATP + D-Glutamate + UDP-N-acetylmuramoyl-L-alanine -> ADP + H+ + Phosphate + UDP-N-acetylmuramoyl-L-alanyl-D-glutamate | cytosol | 6.3.2.9 | WP_082149983.1 | -
UDP-N-acetylmuramoyl-L-alanyl-D-glutamyl-meso-2,6-diaminopimelate synthetase | Meso-2,6-Diaminoheptanedioate + ATP + UDP-N-acetylmuramoyl-L-alanyl-D-glutamate -> ADP + H+ + Phosphate + UDP-N-acetylmuramoyl-L-alanyl-D-gamma-glutamyl-meso-2,6-diaminopimelate | cytosol | 6.3.2.13 | WP_048736734.1 or WP_048738805.1 | -
Alpha-D-glucose cytidylyltransferase | CTP + D-Glucose 1-phosphate + H+ <-> Diphosphate + CDP-glucose | cytosol | 2.7.7.33 | - | -
CDP glucose 4 6 dehydratase | CDP-glucose -> H2O + CDP-4-dehydro-6-deoxy-D-glucose | cytosol | 4.2.1.45 | - | -
CDP 4 dehydro 6 deoxyglucose reductase | H+ + NADH + CDP-4-dehydro-6-deoxy-D-glucose -> H2O + NAD+ + CDP-4-dehydro-3-6-dideoxy-D-glucose | cytosol | - | - | -
CDP abequose synthase | H+ + NADH + CDP-4-dehydro-3-6-dideoxy-D-glucose -> NAD+ + CDP-abequose | cytosol | - | - | -
Abequosyl transferase | CDP-abequose + Undecaprenyl diphosphate galactose-rhamnose-mannose -> CDP + H+ + Undecaprenyl diphosphate galactose-rhamnose-mannose-abequose | cytosol | - | - | -
O-antigen Acetyl-Transferase | Acetyl-CoA + Undecaprenyl diphosphate galactose-rhamnose-mannose-abequose -> CoA + Undecaprenyl diphosphate galactose-rhamnose-mannose-abequose-acetyl | cytosol | - | - | -
Glucose-1-phosphate thymidylyltransferase | DTTP + D-Glucose 1-phosphate + H+ -> DTDPglucose + Diphosphate | cytosol | 2.7.7.24 | WP_048738706.1 | -
DTDPglucose 4,6-dehydratase | DTDPglucose -> DTDP-4-dehydro-6-deoxy-D-glucose + H2O | cytosol | 4.2.1.46 | WP_048737224.1 or WP_048738709.1 | -
DTDP-4-dehydrorhamnose 3,5-epimerase | DTDP-4-dehydro-6-deoxy-D-glucose -> DTDP-4-dehydro-6-deoxy-L-mannose | cytosol | 5.1.3.13 | WP_048738707.1 | -
DTDP-4-dehydrorhamnose reductase | DTDP-4-dehydro-6-deoxy-L-mannose + H+ + NADPH -> DTDP-L-rhamnose + NADP+ | cytosol | 1.1.1.133 | WP_082150167.1 | -
Rhamnosyl transferase | DTDP-L-rhamnose + Undecaprenyl diphosphate galactose -> DTDP + H+ + Undecaprenyl diphosphate galactose-rhamnose | cytosol | - | - | -
Mannosyl transferase | GDP-D-mannose + Undecaprenyl diphosphate galactose-rhamnose -> GDP + H+ + Undecaprenyl diphosphate galactose-rhamnose-mannose | cytosol | - | - | -
UTP-glucose-1-phosphate uridylyltransferase (irreversible) | D-Glucose 1-phosphate + H+ + UTP -> Diphosphate + UDPglucose | cytosol | 2.7.7.9 | WP_082150220.1 | -
UDPglucose 6-dehydrogenase | H2O + 2 NAD+ + UDPglucose -> 3 H+ + 2 NADH + UDP-D-glucuronate | cytosol | 1.1.1.22 | WP_048737038.1 | -
Glutamine-fructose-6-phosphate transaminase | D-Fructose 6-phosphate + L-Glutamine -> D-Glucosamine 6-phosphate + L-Glutamate | cytosol | 2.6.1.16 | WP_048738607.1 | -
Phosphoglucosamine mutase | D-Glucosamine 1-phosphate <-> D-Glucosamine 6-phosphate | cytosol | 5.4.2.10 | WP_048736484.1 | -
Glutamate racemase | D-Glutamate <-> L-Glutamate | cytosol | 5.1.1.3 | WP_048736504.1 | -
Myo-inositol 1-phosphatase | H2O + 1D-myo-Inositol 1-phosphate -> Myo-Inositol + Phosphate | cytosol | 3.1.3.25 | WP_048736776.1 or WP_082149947.1 or WP_082149948.1 | -
Murein polymerizing transglycosylase | 2 Undecaprenyl-diphospho-N-acetylmuramoyl-(N-acetylglucosamine)-L-ala-D-glu-meso-2,6-diaminopimeloyl-D-ala-D-ala -> 2 H+ + Two linked disacharide pentapeptide murein units (uncrosslinked, middle of chain) + 2 Undecaprenyl diphosphate | extracellular space | - | WP_082150032.1 | -
Murein crosslinking transpeptidase 1A:(A2pm->D-ala) (periplasm) | Two linked disacharide pentapeptide murein units (uncrosslinked, middle of chain) -> D-Alanine + Two disacharide linked murein units, pentapeptide crosslinked tetrapeptide (A2pm->D-ala) (middle of chain) | extracellular space | - | WP_082150032.1 | -
Murein crosslinking transpeptidase 1B:(A2pm->A2pm) (periplasm) | Two linked disacharide pentapeptide murein units (uncrosslinked, middle of chain) -> D-Alanyl-D-alanine + Two disacharide linked murein units, pentapeptide corsslinked tripeptide (A2pm->A2pm) (middle of chain) | extracellular space | - | WP_082150032.1 | -
Murein polymerizing transglycosylase 2 (three linked units) | Two linked disacharide pentapeptide murein units (uncrosslinked, middle of chain) + Undecaprenyl-diphospho-N-acetylmuramoyl-(N-acetylglucosamine)-L-ala-D-glu-meso-2,6-diaminopimeloyl-D-ala-D-ala -> H+ + Three linked disacharide pentapeptide murein units (uncrosslinked, middle of chain) + Undecaprenyl diphosphate | extracellular space | - | WP_082150032.1 | -
Murein crosslinking transpeptidase 1A:(A2pm->D-ala) (periplasm) | Three linked disacharide pentapeptide murein units (uncrosslinked, middle of chain) -> 2 D-Alanine + Three disacharide linked murein units (pentapeptide crosslinked tetrapeptide (A2pm->D-ala) tetrapeptide corsslinked tetrapeptide (A2pm->D-ala)) (middle of chain) | extracellular space | - | WP_082150032.1 | -
Undecaprenyl-diphosphatase | H2O + Undecaprenyl diphosphate -> H+ + Phosphate + Undecaprenyl phosphate | cytosol | - | WP_048738845.1 | -
Undecaprenol-phosphate galactosephosphotransferase | 2 H+ + Undecaprenyl phosphate + UDPgalactose -> UMP + Undecaprenyl diphosphate galactose | cytosol | - | - | -
GDP-mannose phyrophosphatase | GDP-D-mannose + H2O -> GMP + 2 H+ + D-Mannose 1-phosphate | cytosol | 3.6.1.21 | - | -
Mannose-1-phosphate guanylyltransferase (GDP) | GDP + H+ + D-Mannose 1-phosphate -> GDP-D-mannose + Phosphate | cytosol | 2.7.7.22 | WP_048738532.1 | -